Cardiolipin Biosynthesis CL(i-13:0/i-15:0/a-25:0/a-17:0) (SMP0057956, PW058881)

Organism: Homo sapiens
Category: Disease

Description:
Cardiolipin (CL) is an important component of the inner mitochondrial membrane where it constitutes about 20% of the total lipid composition. It is essential for the optimal function of numerous enzymes that are involved in mitochondrial energy metabolism. (Wikipedia) Cardiolipin biosynthesis occurs mainly in the mitochondria, but there also exists an alternative synthesis route for CDP-diacylglycerol that takes place in the endoplasmic reticulum. This second route may supplement this pathway. All membrane-localized enzymes are coloured dark green in the image. First, dihydroxyacetone phosphate (or glycerone phosphate) from glycolysis is used by the cytosolic enzyme glycerol-3-phosphate dehydrogenase [NAD(+)] to synthesize sn-glycerol 3-phosphate. Second, the mitochondrial outer membrane enzyme glycerol-3-phosphate acyltransferase esterifies an acyl-group to the sn-1 position of sn-glycerol 3-phosphate to form 1-acyl-sn-glycerol 3-phosphate (lysophosphatidic acid or LPA). Third, the enzyme 1-acyl-sn-glycerol-3-phosphate acyltransferase converts LPA into phosphatidic acid (PA or 1,2-diacyl-sn-glycerol 3-phosphate) by esterifying an acyl-group to the sn-2 position of the glycerol backbone. PA is then transferred to the inner mitochondrial membrane to continue cardiolipin synthesis. Fourth, magnesium-dependent phosphatidate cytidylyltransferase catalyzes the conversion of PA into CDP-diacylglycerol. Fifth, CDP-diacylglycerol--glycerol-3-phosphate 3-phosphatidyltransferase synthesizes phosphatidylglycerophosphate (PGP). Sixth, phosphatidylglycerophosphatase and protein-tyrosine phosphatase dephosphorylates PGP to form phosphatidylglycerol (PG). Last, cardiolipin synthase catalyzes the synthesis of cardiolipin by transferring a phosphatidyl group from a second CDP-diacylglycerol to PG. It requires a divalent metal cation cofactor. Newly synthesized cardiolipins undergo remodeling, a process carried out by the enzyme tafazzin. A mutated tafazzin gene disrupts this post-synthetic remodeling and causes Barth syndrome (BTHS), an X-linked human disease (PMID: 16973164). BTHS patients seem to lack acyl specificity and consequently, many potential cardiolipin species can exist (PMID: 16226238).

Reactions:
1. NADH + Dihydroxyacetone phosphate + Hydrogen Ion => NAD + Glycerol 3-phosphate; catalysed by Glycerol-3-phosphate dehydrogenase [NAD(+)], cytoplasmic (GPD1)
2. Isotridecanoyl-CoA + Glycerol 3-phosphate => Coenzyme A + LPA(i-13:0/0:0); catalysed by Glycerol-3-phosphate acyltransferase 1, mitochondrial (GPAM)
3. LPA(i-13:0/0:0) + Isopentadecanoyl-CoA => Coenzyme A + PA(i-13:0/i-15:0); catalysed by 1-acyl-sn-glycerol-3-phosphate acyltransferase epsilon (AGPAT5)
4. PA(i-13:0/i-15:0) + Cytidine triphosphate => CDP-DG(i-13:0/i-15:0) + Pyrophosphate; catalysed by Phosphatidate cytidylyltransferase 2 (CDS2); EC 2.7.7.41
5. CDP-DG(i-13:0/i-15:0) + Glycerol 3-phosphate => Cytidine monophosphate + PGP(i-13:0/i-15:0); catalysed by CDP-diacylglycerol--glycerol-3-phosphate 3-phosphatidyltransferase, mitochondrial (PGS1); EC 2.7.8.5
6. Water + PGP(i-13:0/i-15:0) => PG(i-13:0/i-15:0) + Phosphate; catalysed by Phosphatidylglycerophosphatase and protein-tyrosine phosphatase 1 (PTPMT1)
7. PG(i-13:0/i-15:0) + CDP-DG(a-25:0/a-17:0) => Cytidine monophosphate + CL(i-13:0/i-15:0/a-25:0/a-17:0); catalysed by Cardiolipin synthase (CRLS1)

Linked pathways:
Glycolysis via Dihydroxyacetone phosphate

Proteins:
Phosphatidate cytidylyltransferase 2 (CDS2, O95674); Cardiolipin synthase (CRLS1, Q9UJA2); CDP-diacylglycerol--glycerol-3-phosphate 3-phosphatidyltransferase, mitochondrial (PGS1, Q32NB8); Glycerol-3-phosphate acyltransferase 1, mitochondrial (GPAM, Q9HCL2); Glycerol-3-phosphate dehydrogenase [NAD(+)], cytoplasmic (GPD1, P21695); Phosphatidylglycerophosphatase and protein-tyrosine phosphatase 1 (PTPMT1, Q8WUK0); 1-acyl-sn-glycerol-3-phosphate acyltransferase epsilon (AGPAT5, Q9NUQ2)

Metabolites:
CDP-DG(a-25:0/a-17:0); CDP-DG(i-13:0/i-15:0); CL(i-13:0/i-15:0/a-25:0/a-17:0); Coenzyme A; Cytidine monophosphate; Cytidine triphosphate; Dihydroxyacetone phosphate; Glycerol 3-phosphate; Hydrogen Ion; Isopentadecanoyl-CoA; Isotridecanoyl-CoA; LPA(i-13:0/0:0); NAD; NADH; PA(i-13:0/i-15:0); PG(i-13:0/i-15:0); PGP(i-13:0/i-15:0); Phosphate; Pyrophosphate; Water

References:
PMID 16678169, PMID 21173190, PMID 22409430, PMID 18238778, PMID 16460752, PMID 24549054, PMID 7772607, PMID 14702039, PMID 17974005